Reactions with no subsystem in Staphylococcus equorum (part 2 of 2)
Subsystem of KBase model GCF_001432245.1, a genome-scale metabolic model of Staphylococcus equorum. It holds 258 reactions and 200 genes.

126. methionyl aminopeptidase (rxn12640_c0)
   H2O + ala-L-glu-L <=> L-Glutamate + L-Alanine  (cytosol)
   Genes: SE1039_RS08525 or SE1039_RS03520 or SE1039_RS06785

127. 4-Hydroxy-L-glutamate:2-oxoglutarate aminotransferase (rxn02339_c0), EC 2.6.1.23
   2-Oxoglutarate + 4-Hydroxy-L-glutamate <=> L-Glutamate + 4-Hydroxy-2-oxoglutarate  (cytosol)
   Genes: SE1039_RS08745

128. methionyl aminopeptidase (rxn12644_c0)
   H2O + ala-L-Thr-L <=> L-Alanine + L-Threonine  (cytosol)
   Genes: SE1039_RS08525 or SE1039_RS03520 or SE1039_RS06785

129. aminopeptidase (rxn12639_c0), EC 3.4.13.18
   H2O + Ala-Gln <=> L-Alanine + L-Glutamine  (cytosol)
   Genes: SE1039_RS08525 or SE1039_RS03520 or SE1039_RS06785

130. aminopeptidase (rxn12633_c0), EC 3.4.13.18
   H2O + ala-L-asp-L <=> L-Alanine + L-Aspartate  (cytosol)
   Genes: SE1039_RS08525 or SE1039_RS03520 or SE1039_RS06785

131. aminopeptidase (rxn12642_c0), EC 3.4.13.18
   H2O + Ala-His <=> L-Alanine + L-Histidine  (cytosol)
   Genes: SE1039_RS08525 or SE1039_RS03520 or SE1039_RS06785

132. methionyl aminopeptidase (rxn12636_c0)
   H2O + H+ + met-L-ala-L <=> L-Alanine + L-Methionine  (cytosol)
   Genes: SE1039_RS08525 or SE1039_RS03520 or SE1039_RS06785

133. aminopeptidase (rxn12635_c0), EC 3.4.13.18
   H2O + Gly-Met <=> Glycine + L-Methionine  (cytosol)
   Genes: SE1039_RS08525 or SE1039_RS03520 or SE1039_RS06785

134. Gly-Leu aminopeptidase (rxn12845_c0), EC 3.4.11.2
   H2O + Gly-Leu <=> Glycine + L-Leucine  (cytosol)
   Genes: SE1039_RS08525 or SE1039_RS03520 or SE1039_RS06785

135. methionyl aminopeptidase (rxn12645_c0)
   H2O + gly-asn-L <=> Glycine + L-Asparagine  (cytosol)
   Genes: SE1039_RS08525 or SE1039_RS03520 or SE1039_RS06785

136. anteisopentadecanoyl-UDP-glucosyltransferase (monoglucosyl) (rxn10287_c0)
   UDP-glucose + 1,2-Dianteisopentadecanoyl-sn-glycerol <=> UDP + Monoglucosyl-1,2 dianteisopentadecanoylglycerol  (cytosol)
   Genes: SE1039_RS03860

137. anteisopentadecanoyl-UDP-glucosyltransferase (diglucosyl) (rxn10278_c0)
   UDP-glucose + Monoglucosyl-1,2 dianteisopentadecanoylglycerol <=> UDP + Diglucosyl-1,2 dianteisopentadecanoylglycerol  (cytosol)
   Genes: SE1039_RS03860

138. anteisopentadecanoyl-lipoteichoic acid synthesis (n=24), linked, unsubstituted (rxn10296_c0), EC 2.7.8.12
   24 CDPglycerol + Diglucosyl-1,2 dianteisopentadecanoylglycerol <=> 24 CMP + 24 H+ + Anteisopentadecanoyllipoteichoic acid (n=24), linked, unsubstituted  (cytosol)
   Genes: SE1039_RS01605 and SE1039_RS00055

139. anteisopentadecanoyl-lipoteichoic acid synthesis (n=24), linked, N-acetylglucosamine substituted (rxn10314_c0), EC 2.7.8.-
   24 UDP-N-acetylglucosamine + Anteisopentadecanoyllipoteichoic acid (n=24), linked, unsubstituted <=> 24 UDP + Anteisopentadecanoyllipoteichoic acid (n=24), linked, N-acetyl-D-glucosamine  (cytosol)
   Genes: SE1039_RS02910

140. anteisopentadecanoyl-lipoteichoic acid synthesis (n=24), linked, glucose substituted (rxn10305_c0), EC 2.4.1.52
   24 UDP-glucose + Anteisopentadecanoyllipoteichoic acid (n=24), linked, unsubstituted <=> 24 UDP + Anteisopentadecanoyllipoteichoic acid (n=24), linked, glucose substituted  (cytosol)
   Genes: SE1039_RS13245 and SE1039_RS13365

141. anteisopentadecanoyl-lipoteichoic acid synthesis (n=24), unlinked, D-alanine substituted (rxn10323_c0)
   24 ATP + 24 D-Alanine + Anteisopentadecanoyllipoteichoic acid (n=24), linked, unsubstituted => 24 PPi + 24 AMP + 47 H+ + Anteisopentadecanoyllipoteichoic acid (n=24), linked, D-alanine substituted  (cytosol)
   Genes: SE1039_RS03485

142. anteisoheptadecanoyl-UDP-glucosyltransferase (monoglucosyl) (rxn10284_c0)
   UDP-glucose + 1,2-Dianteisoheptadecanoyl-sn-glycerol <=> UDP + Monoglucosyl-1,2 dianteisoheptadecanoylglycerol  (cytosol)
   Genes: SE1039_RS03860

143. anteisoheptadecanoyl-UDP-glucosyltransferase (diglucosyl) (rxn10275_c0)
   UDP-glucose + Monoglucosyl-1,2 dianteisoheptadecanoylglycerol <=> UDP + Diglucosyl-1,2 dianteisoheptadecanoylglycerol  (cytosol)
   Genes: SE1039_RS03860

144. anteisoheptadecanoyl-lipoteichoic acid synthesis (n=24), linked, unsubstituted (rxn10293_c0), EC 2.7.8.12
   24 CDPglycerol + Diglucosyl-1,2 dianteisoheptadecanoylglycerol <=> 24 CMP + 24 H+ + Anteisoheptadecanoyllipoteichoic acid (n=24), linked, unsubstituted  (cytosol)
   Genes: SE1039_RS01605 and SE1039_RS00055

145. anteisoheptadecanoyl-lipoteichoic acid synthesis (n=24), linked, N-acetylglucosamine substituted (rxn10311_c0), EC 2.7.8.-
   24 UDP-N-acetylglucosamine + Anteisoheptadecanoyllipoteichoic acid (n=24), linked, unsubstituted <=> 24 UDP + Anteisoheptadecanoyllipoteichoic acid (n=24), linked, N-acetyl-D-glucosamine  (cytosol)
   Genes: SE1039_RS02910

146. anteisoheptadecanoyl-lipoteichoic acid synthesis (n=24), linked, glucose substituted (rxn10302_c0), EC 2.4.1.52
   24 UDP-glucose + Anteisoheptadecanoyllipoteichoic acid (n=24), linked, unsubstituted <=> 24 UDP + Anteisoheptadecanoyllipoteichoic acid (n=24), linked, glucose substituted  (cytosol)
   Genes: SE1039_RS13245 and SE1039_RS13365

147. anteisoheptadecanoyl-lipoteichoic acid synthesis (n=24), unlinked, D-alanine substituted (rxn10320_c0)
   24 ATP + 24 D-Alanine + Anteisoheptadecanoyllipoteichoic acid (n=24), linked, unsubstituted => 24 PPi + 24 AMP + 48 H+ + Anteisoheptadecanoyllipoteichoic acid (n=24), linked, D-alanine substituted  (cytosol)
   Genes: SE1039_RS03485

148. 2-Acetolactate carboxy-lyase (rxn02113_c0), EC 4.1.1.5
   H+ + ALCTT => CO2 + ACTN  (cytosol)
   Genes: SE1039_RS10995

149. NAD kinase (dTTP) (rxn10060_c0), EC 2.7.1.23
   NAD + TTP <=> NADP + H+ + dTDP  (cytosol)
   Genes: SE1039_RS03810

150. methionyl aminopeptidase (rxn12638_c0)
   H2O + gly-pro-L => Glycine + L-Proline  (cytosol)
   Genes: SE1039_RS08525 or SE1039_RS03520 or SE1039_RS06785

151. (S)-2-methylbutanoyl-CoA:oxygen 2,3-oxidoreductase (rxn02268_c0), EC 1.3.99.2
   O2 + 2 2-Methylbutyryl-CoA => 2 H2O + 2 Tiglyl-CoA  (cytosol)
   Genes: SE1039_RS09940 and SE1039_RS10730

152. FACOAL150(anteiso) (rxn05248_c0), EC 6.2.1.3
   ATP + CoA + fa4 => PPi + AMP + fa4coa  (cytosol)
   Genes: SE1039_RS02050 and SE1039_RS00320

153. NCAIR synthetase and NCAIR mutase (rxn05229_c0)
   ATP + H2CO3 + AIR => ADP + Phosphate + H+ + 5'-Phosphoribosyl-4-carboxy-5-aminoimidazole  (cytosol)
   Genes: SE1039_RS04130 and SE1039_RS04125

154. 14-methyl-trans-pentadec-2-enoyl-ACP:NAD+ oxidoreductase (A-specific) (rxn05450_c0), EC 1.3.1.0
   NADH + H+ + 14-methyl-trans-pentadec-2-enoyl-ACP => NAD + 14-methyl-pentadecanoyl-ACP  (cytosol)
   Genes: SE1039_RS03830

155. Acetyl-CoA:carbon-dioxide ligase (ADP-forming) (rxn06673_c0), EC 6.4.1.2
   Acetyl-CoA + Carboxybiotin-carboxyl-carrier protein => Malonyl-CoA + Holo-[carboxylase]  (cytosol)
   Genes: SE1039_RS07565 and SE1039_RS07570

156. 10-methyl-trans-undec-2-enoyl-ACP:NAD+ oxidoreductase (A-specific) (rxn05448_c0), EC 1.3.1.0
   NADH + H+ + 10-methyl-trans-undec-2-enoyl-ACP => NAD + 10-methyl-undecanoyl-ACP  (cytosol)
   Genes: SE1039_RS03830

157. 10-methyl-undecanoyl-ACP:malonyl-[acyl-carrier-protein] C-acyltransferase (decarboxylating) (rxn05425_c0), EC 2.3.1.0
   Malonyl-acyl-carrierprotein- + 10-methyl-undecanoyl-ACP => CO2 + ACP + 12-methyl-3-oxo-tridecanoyl-ACP  (cytosol)
   Genes: SE1039_RS03710 and SE1039_RS03715 and SE1039_RS01940

158. 12-methyl-3-oxo-tridecanoyl-ACP:NADP+ oxidoreductase (rxn05426_c0), EC 1.1.1.0
   NADPH + H+ + 12-methyl-3-oxo-tridecanoyl-ACP <=> NADP + 12-methyl-3-hydroxy-tridecanoyl-ACP  (cytosol)
   Genes: SE1039_RS00520 and SE1039_RS00530 and SE1039_RS05210 and SE1039_RS00120 and SE1039_RS00510 and SE1039_RS12390 and SE1039_RS05250

159. 6-methyl-trans-hept-2-enoyl-ACP:NAD+ oxidoreductase (A-specific) (rxn05446_c0), EC 1.3.1.0
   NADH + H+ + 6-methyl-trans-hept-2-enoyl-ACP => NAD + 6-methyl-heptanoyl-ACP  (cytosol)
   Genes: SE1039_RS03830

160. 6-methyl-heptanoyl-ACP:malonyl-[acyl-carrier-protein] C-acyltransferase (decarboxylating) (rxn05417_c0), EC 2.3.1.0
   Malonyl-acyl-carrierprotein- + 6-methyl-heptanoyl-ACP => CO2 + ACP + 8-methyl-3-oxo-nonanoyl-ACP  (cytosol)
   Genes: SE1039_RS03710 and SE1039_RS03715 and SE1039_RS01940

161. 8-methyl-3-oxo-nonanoyl-ACP:NADP+ oxidoreductase (rxn05418_c0), EC 1.1.1.0
   NADPH + H+ + 8-methyl-3-oxo-nonanoyl-ACP <=> NADP + 8-methyl-3-hydroxy-nonanoyl-ACP  (cytosol)
   Genes: SE1039_RS00520 and SE1039_RS00530 and SE1039_RS05210 and SE1039_RS12390 and SE1039_RS00510 and SE1039_RS00120 and SE1039_RS05250

162. guanylate kinase (GMP:dATP) (rxn09562_c0)
   H+ + dATP + GMP <=> GDP + dADP  (cytosol)
   Genes: SE1039_RS04755

163. RNA transcription (rxn13784_c0)
   => RNA transcription  (cytosol)
   Genes: SE1039_RS01565 and SE1039_RS00010 and SE1039_RS05390 and SE1039_RS09620 and SE1039_RS13400 and SE1039_RS01570 and SE1039_RS13395 and SE1039_RS06470 and SE1039_RS05265 and SE1039_RS05220 and SE1039_RS06945

164. isotetradecanoyl-UDP-glucosyltransferase (monoglucosyl) (rxn10285_c0)
   UDP-glucose + 1,2-Diisotetradecanoyl-sn-glycerol <=> UDP + Monoglucosyl-1,2 diisotetradecanoylglycerol  (cytosol)
   Genes: SE1039_RS03860

165. isotetradecanoyl-UDP-glucosyltransferase (diglucosyl) (rxn10276_c0)
   UDP-glucose + Monoglucosyl-1,2 diisotetradecanoylglycerol <=> UDP + Diglucosyl-1,2 diisotetradecanoylglycerol  (cytosol)
   Genes: SE1039_RS03860

166. isotetradecanoyl-lipoteichoic acid synthesis (n=24), linked, unsubstituted (rxn10294_c0), EC 2.7.8.12
   24 CDPglycerol + Diglucosyl-1,2 diisotetradecanoylglycerol <=> 24 CMP + 24 H+ + Isotetradecanoyllipoteichoic acid (n=24), linked, unsubstituted  (cytosol)
   Genes: SE1039_RS01605 and SE1039_RS00055

167. isotetradecanoyl-lipoteichoic acid synthesis (n=24), unlinked, D-alanine substituted (rxn10321_c0)
   24 ATP + 24 D-Alanine + Isotetradecanoyllipoteichoic acid (n=24), linked, unsubstituted => 24 PPi + 24 AMP + 48 H+ + Isotetradecanoyllipoteichoic acid (n=24), linked, D-alanine substituted  (cytosol)
   Genes: SE1039_RS03485

168. isotetradecanoyl-lipoteichoic acid synthesis (n=24), linked, glucose substituted (rxn10303_c0), EC 2.4.1.52
   24 UDP-glucose + Isotetradecanoyllipoteichoic acid (n=24), linked, unsubstituted <=> 24 UDP + Isotetradecanoyllipoteichoic acid (n=24), linked, glucose substituted  (cytosol)
   Genes: SE1039_RS13245 and SE1039_RS13365

169. isotetradecanoyl-lipoteichoic acid synthesis (n=24), linked, N-acetylglucosamine substituted (rxn10312_c0), EC 2.7.8.-
   24 UDP-N-acetylglucosamine + Isotetradecanoyllipoteichoic acid (n=24), linked, unsubstituted <=> 24 UDP + Isotetradecanoyllipoteichoic acid (n=24), linked, N-acetyl-D-glucosamine  (cytosol)
   Genes: SE1039_RS02910

170. farnesyl-diphosphate:farnesyl-diphosphate farnesyltransferase (4,4'-diapophytoene forming) (rxn11684_c0), EC 2.5.1.96
   2 PPi + 2 H+ + Dehydrosqualene => 2 Farnesyldiphosphate  (cytosol)
   Genes: SE1039_RS13020

171. N-(omega)-Hydroxyarginine,NADPH:oxygen oxidoreductase (rxn00082_c0), EC 1.14.13.39
   NADPH + O2 + 2 N-(omega)-Hydroxyarginine <=> NADP + 5 H+ + 2 Citrulline + 2 NO  (cytosol)
   Genes: SE1039_RS08645

172. aldehyde dehydrogenase (aminoacetaldehyde, NAD) (rxn05735_c0)
   H2O + NAD + Aminoacetaldehyde => NADH + Glycine + 2 H+  (cytosol)
   Genes: SE1039_RS09205 and SE1039_RS08675 and SE1039_RS12190

173. aminopeptidase (rxn12643_c0), EC 3.4.13.18
   H2O + Ala-Leu => L-Alanine + L-Leucine  (cytosol)
   Genes: SE1039_RS08525 or SE1039_RS03520 or SE1039_RS06785

174. FACOAL170(anteiso) (rxn05251_c0), EC 6.2.1.3
   ATP + CoA + fa12 => PPi + AMP + fa12coa  (cytosol)
   Genes: SE1039_RS02050 and SE1039_RS00320

175. Protein biosynthesis (rxn13782_c0)
   => Protein biosynthesis  (cytosol)
   Genes: SE1039_RS07730 and SE1039_RS09615 and SE1039_RS09195 and SE1039_RS07470 and SE1039_RS09585 and SE1039_RS09750 and SE1039_RS05340 and SE1039_RS07865 and SE1039_RS04425 and SE1039_RS09590 and SE1039_RS09690 and SE1039_RS08575 and SE1039_RS02215 and SE1039_RS01580 and SE1039_RS09675 and SE1039_RS05435 and SE1039_RS05160 and SE1039_RS09665 and SE1039_RS07345 and SE1039_RS05755 and SE1039_RS09715 and SE1039_RS07260 and SE1039_RS01545 and SE1039_RS09705 and SE1039_RS13470 and SE1039_RS09745 and SE1039_RS01360 and SE1039_RS07015 and SE1039_RS01550 and SE1039_RS01225 and SE1039_RS07265 and SE1039_RS07395 and SE1039_RS04445 and SE1039_RS09635 and SE1039_RS09655 and SE1039_RS09685 and SE1039_RS01505 and SE1039_RS07680 and SE1039_RS05115 and SE1039_RS00005 and SE1039_RS06455 and SE1039_RS09660 and SE1039_RS05270 and SE1039_RS08585 and SE1039_RS09740 and SE1039_RS03755 and SE1039_RS01320 and SE1039_RS09730 and SE1039_RS09630 and SE1039_RS09670 and SE1039_RS09720 and SE1039_RS05760 and SE1039_RS13440 and SE1039_RS09680 and SE1039_RS09695 and SE1039_RS00685 and SE1039_RS09625 and SE1039_RS08580 and SE1039_RS07475 and SE1039_RS00695 and SE1039_RS09735 and SE1039_RS07335 and SE1039_RS05255 and SE1039_RS09710 and SE1039_RS09700 and SE1039_RS04670 and SE1039_RS09755 and SE1039_RS01555 and SE1039_RS07490 and SE1039_RS07200 and SE1039_RS09725 and SE1039_RS01585 and SE1039_RS01495 and SE1039_RS06895 and SE1039_RS07060 and SE1039_RS04440

176. stearoyl-UDP-glucosyltransferase (monoglucosyl) (rxn10282_c0)
   UDP-glucose + 1,2-Diacyl-sn-glycerol dioctadecanoyl <=> UDP + Monoglucosyl-1,2 distearoylglycerol  (cytosol)
   Genes: SE1039_RS03860

177. stearoyl-UDP-glucosyltransferase (diglucosyl) (rxn10273_c0)
   UDP-glucose + Monoglucosyl-1,2 distearoylglycerol <=> UDP + Diglucosyl-1,2 distearoylglycerol  (cytosol)
   Genes: SE1039_RS03860

178. stearoyl-lipoteichoic acid synthesis (n=24), linked, unsubstituted (rxn10291_c0), EC 2.7.8.12
   24 CDPglycerol + Diglucosyl-1,2 distearoylglycerol <=> 24 CMP + 24 H+ + Stearoyllipoteichoic acid (n=24), linked, unsubstituted  (cytosol)
   Genes: SE1039_RS01605 and SE1039_RS00055

179. stearoyl-lipoteichoic acid synthesis (n=24), linked, N-acetylglucosamine substituted (rxn10309_c0), EC 2.7.8.-
   24 UDP-N-acetylglucosamine + Stearoyllipoteichoic acid (n=24), linked, unsubstituted <=> 24 UDP + Stearoyllipoteichoic acid (n=24), linked, N-acetyl-D-glucosamine  (cytosol)
   Genes: SE1039_RS02910

180. stearoyl-lipoteichoic acid synthesis (n=24), linked, glucose substituted (rxn10300_c0), EC 2.4.1.52
   24 UDP-glucose + Stearoyllipoteichoic acid (n=24), linked, unsubstituted <=> 24 UDP + Stearoyllipoteichoic acid (n=24), linked, glucose substituted  (cytosol)
   Genes: SE1039_RS13245 and SE1039_RS13365

181. stearoyl-lipoteichoic acid synthesis (n=24), unlinked, D-alanine substituted (rxn10318_c0)
   24 ATP + 24 D-Alanine + Stearoyllipoteichoic acid (n=24), linked, unsubstituted => 24 PPi + 24 AMP + 48 H+ + Stearoyllipoteichoic acid (n=24), linked, D-alanine substituted  (cytosol)
   Genes: SE1039_RS03485

182. isoheptadecanoyl-UDP-glucosyltransferase (monoglucosyl) (rxn10283_c0)
   UDP-glucose + 1,2-Diisoheptadecanoyl-sn-glycerol <=> UDP + Monoglucosyl-1,2 diisoheptadecanoylglycerol  (cytosol)
   Genes: SE1039_RS03860

183. isoheptadecanoyl-UDP-glucosyltransferase (diglucosyl) (rxn10274_c0)
   UDP-glucose + Monoglucosyl-1,2 diisoheptadecanoylglycerol <=> UDP + Diglucosyl-1,2 diisoheptadecanoylglycerol  (cytosol)
   Genes: SE1039_RS03860

184. isoheptadecanoyl-lipoteichoic acid synthesis (n=24), linked, unsubstituted (rxn10292_c0), EC 2.7.8.12
   24 CDPglycerol + Diglucosyl-1,2 diisoheptadecanoylglycerol <=> 24 CMP + 24 H+ + Isoheptadecanoyllipoteichoic acid (n=24), linked, unsubstituted  (cytosol)
   Genes: SE1039_RS01605 and SE1039_RS00055

185. isoheptadecanoyl-lipoteichoic acid synthesis (n=24), linked, N-acetylglucosamine substituted (rxn10310_c0), EC 2.7.8.-
   24 UDP-N-acetylglucosamine + Isoheptadecanoyllipoteichoic acid (n=24), linked, unsubstituted <=> 24 UDP + Isoheptadecanoyllipoteichoic acid (n=24), linked, N-acetyl-D-glucosamine  (cytosol)
   Genes: SE1039_RS02910

186. isoheptadecanoyl-lipoteichoic acid synthesis (n=24), linked, glucose substituted (rxn10301_c0), EC 2.4.1.52
   24 UDP-glucose + Isoheptadecanoyllipoteichoic acid (n=24), linked, unsubstituted <=> 24 UDP + Isoheptadecanoyllipoteichoic acid (n=24), linked, glucose substituted  (cytosol)
   Genes: SE1039_RS13245 and SE1039_RS13365

187. isoheptadecanoyl-lipoteichoic acid synthesis (n=24), unlinked, D-alanine substituted (rxn10319_c0)
   24 ATP + 24 D-Alanine + Isoheptadecanoyllipoteichoic acid (n=24), linked, unsubstituted => 24 PPi + 24 AMP + 48 H+ + Isoheptadecanoyllipoteichoic acid (n=24), linked, D-alanine substituted  (cytosol)
   Genes: SE1039_RS03485

188. 2-Acetolactate methylmutase (rxn02187_c0), EC 5.4.99.3
   ALCTT <=> 2-Oxo-3-hydroxyisovalerate  (cytosol)
   Genes: SE1039_RS08890

189. 3-Oxooctodecanoyl-ACP:malonyl-[acyl-carrier-protein] C-acyltransferase (decarboxylating) (rxn05460_c0), EC 2.3.1.0
   hexadecanoyl-acp + Malonyl-acyl-carrierprotein- => CO2 + ACP + 3-Oxooctodecanoyl-ACP  (cytosol)
   Genes: SE1039_RS03710 and SE1039_RS03715 and SE1039_RS01940

190. 3-Hydroxyoctodecanoyl-ACP:NADP+ oxidoreductase (rxn05461_c0), EC 1.1.1.0
   NADPH + H+ + 3-Oxooctodecanoyl-ACP <=> NADP + 3-Hydroxyoctodecanoyl-ACP  (cytosol)
   Genes: SE1039_RS00520 and SE1039_RS00530 and SE1039_RS05210 and SE1039_RS12390 and SE1039_RS00510 and SE1039_RS00120 and SE1039_RS05250

191. rxn04132 (rxn04132_c0)
   H2O + 5-Hydroxyisourate => CO2 + H+ + (R)-Allantoin  (cytosol)

192. D-mannose-6-phosphate aldose-ketose-isomerase (rxn00559_c0), EC 5.3.1.8
   D-mannose-6-phosphate <=> D-fructose-6-phosphate  (cytosol)
   Genes: SE1039_RS11640 or SE1039_RS09325

193. ATP:D-fructose 6-phosphotransferase (rxn00547_c0), EC 2.7.1.1, 2.7.1.4
   ATP + D-Fructose <=> ADP + H+ + D-fructose-6-phosphate  (cytosol)
   Genes: SE1039_RS08810

194. D-glucose-6-phosphate aldose-ketose-isomerase (rxn00558_c0), EC 5.3.1.9
   D-glucose-6-phosphate <=> D-fructose-6-phosphate  (cytosol)
   Genes: SE1039_RS03635

195. FACOAL140(ISO) (rxn05247_c0), EC 6.2.1.3
   ATP + CoA + fa1 => PPi + AMP + fa1coa  (cytosol)
   Genes: SE1039_RS02050 and SE1039_RS00320

196. beta-glucosidase (methyl-alpha-D-glucoside) (rxn09978_c0), EC 3.2.1.21
   H2O + alpha-Methyl-D-glucoside <=> D-Glucose + Methanol  (cytosol)
   Genes: SE1039_RS05575 and SE1039_RS00735

197. D-glucose aldose-ketose-isomerase (rxn00223_c0), EC 5.3.1.5
   D-Glucose <=> D-Fructose  (cytosol)
   Genes: SE1039_RS12345

198. beta-glucosidase (rxn09979_c0), EC 3.2.1.21
   H2O + beta-Methylglucoside <=> D-Glucose + Methanol  (cytosol)
   Genes: SE1039_RS05575 and SE1039_RS00735

199. 4-methyl-trans-pent-2-enoyl-ACP:NAD+ oxidoreductase (A-specific) (rxn05445_c0), EC 1.3.1.0
   NADH + H+ + 4-methyl-trans-pent-2-enoyl-ACP => NAD + 4-methyl-pentanoyl-ACP  (cytosol)
   Genes: SE1039_RS03830

200. 4-methyl-pentanoyl-ACP:malonyl-[acyl-carrier-protein] C-acyltransferase (decarboxylating) (rxn05413_c0), EC 2.3.1.0
   Malonyl-acyl-carrierprotein- + 4-methyl-pentanoyl-ACP => CO2 + ACP + 6-methyl-3-oxo-heptanoyl-ACP  (cytosol)
   Genes: SE1039_RS03710 and SE1039_RS03715 and SE1039_RS01940

201. 6-methyl-3-oxo-heptanoyl-ACP:NADP+ oxidoreductase (rxn05414_c0), EC 1.1.1.0
   NADPH + H+ + 6-methyl-3-oxo-heptanoyl-ACP <=> NADP + 6-methyl-3-hydroxy-heptanoyl-ACP  (cytosol)
   Genes: SE1039_RS00520 and SE1039_RS00530 and SE1039_RS05210 and SE1039_RS12390 and SE1039_RS00120 and SE1039_RS00510 and SE1039_RS05250

202. 12-methyl-trans-tridec-2-enoyl-ACP:NAD+ oxidoreductase (A-specific) (rxn05449_c0), EC 1.3.1.0
   NADH + H+ + 12-methyl-trans-tridec-2-enoyl-ACP => NAD + 12-methyl-tridecanoyl-ACP  (cytosol)
   Genes: SE1039_RS03830

203. 12-methyl-tridecanoyl-ACP:malonyl-[acyl-carrier-protein] C-acyltransferase (decarboxylating) (rxn05429_c0), EC 2.3.1.0
   Malonyl-acyl-carrierprotein- + 12-methyl-tridecanoyl-ACP => CO2 + ACP + 14-methyl-3-oxo-pentadecanoyl-ACP  (cytosol)
   Genes: SE1039_RS03710 and SE1039_RS03715 and SE1039_RS01940

204. 14-methyl-3-oxo-pentadecanoyl-ACP:NADP+ oxidoreductase (rxn05430_c0), EC 1.1.1.0
   NADPH + H+ + 14-methyl-3-oxo-pentadecanoyl-ACP <=> NADP + 14-methyl-3-hydroxy-pentadecanoyl-ACP  (cytosol)
   Genes: SE1039_RS00520 and SE1039_RS00530 and SE1039_RS05210 and SE1039_RS12390 and SE1039_RS00120 and SE1039_RS00510 and SE1039_RS05250

205. Glycerone phosphate phosphohydrolase (alkaline optimum) (rxn00743_c0), EC 3.1.3.1, 3.1.3.2
   H2O + Glycerone-phosphate => Phosphate + Glycerone  (cytosol)
   Genes: SE1039_RS12910 and SE1039_RS02625 and SE1039_RS10095

206. glycerol-3-phosphate: acyl-coa acyltransferase (16:0) (rxn10202_c0), EC 2.3.1.15
   H+ + Glycerol-3-phosphate + Palmitoyl-CoA => CoA + 1-hexadecanoyl-sn-glycerol 3-phosphate  (cytosol)
   Genes: SE1039_RS05870 and SE1039_RS05200

207. palmitoyl-1-acylglycerol-3-phosphate O-acyltransferase (rxn10211_c0), EC 2.3.1.51
   Palmitoyl-CoA + 1-hexadecanoyl-sn-glycerol 3-phosphate => CoA + 1,2-dihexadecanoyl-sn-glycerol 3-phosphate  (cytosol)
   Genes: SE1039_RS07720

208. FACOAL170(ISO) (rxn05252_c0), EC 6.2.1.3
   ATP + CoA + fa11 => PPi + AMP + fa11coa  (cytosol)
   Genes: SE1039_RS02050 and SE1039_RS00320

209. isohexadecanoyl-UDP-glucosyltransferase (monoglucosyl) (rxn10288_c0)
   UDP-glucose + 1,2-Diisohexadecanoyl-sn-glycerol <=> UDP + Monoglucosyl-1,2 diisohexadecanoylglycerol  (cytosol)
   Genes: SE1039_RS03860

210. isohexadecanoyl-UDP-glucosyltransferase (diglucosyl) (rxn10279_c0)
   UDP-glucose + Monoglucosyl-1,2 diisohexadecanoylglycerol <=> UDP + Diglucosyl-1,2 diisohexadecanoylglycerol  (cytosol)
   Genes: SE1039_RS03860

211. isohexadecanoyl-lipoteichoic acid synthesis (n=24), linked, unsubstituted (rxn10297_c0), EC 2.7.8.12
   24 CDPglycerol + Diglucosyl-1,2 diisohexadecanoylglycerol <=> 24 CMP + 24 H+ + Isohexadecanoyllipoteichoic acid (n=24), linked, unsubstituted  (cytosol)
   Genes: SE1039_RS01605 and SE1039_RS00055

212. isohexadecanoyl-lipoteichoic acid synthesis (n=24), unlinked, D-alanine substituted (rxn10324_c0)
   24 ATP + 24 D-Alanine + Isohexadecanoyllipoteichoic acid (n=24), linked, unsubstituted => 24 PPi + 24 AMP + 48 H+ + Isohexadecanoyllipoteichoic acid (n=24), linked, D-alanine substituted  (cytosol)
   Genes: SE1039_RS03485

213. isohexadecanoyl-lipoteichoic acid synthesis (n=24), linked, glucose substituted (rxn10306_c0), EC 2.4.1.52
   24 UDP-glucose + Isohexadecanoyllipoteichoic acid (n=24), linked, unsubstituted <=> 24 UDP + Isohexadecanoyllipoteichoic acid (n=24), linked, glucose substituted  (cytosol)
   Genes: SE1039_RS13245 and SE1039_RS13365

214. isohexadecanoyl-lipoteichoic acid synthesis (n=24), linked, N-acetylglucosamine substituted (rxn10315_c0), EC 2.7.8.-
   24 UDP-N-acetylglucosamine + Isohexadecanoyllipoteichoic acid (n=24), linked, unsubstituted <=> 24 UDP + Isohexadecanoyllipoteichoic acid (n=24), linked, N-acetyl-D-glucosamine  (cytosol)
   Genes: SE1039_RS02910

215. palmitoyl-UDP-glucosyltransferase (monoglucosyl) (rxn10280_c0)
   UDP-glucose + 1,2-Diacyl-sn-glycerol dihexadecanoyl <=> UDP + Monoglucosyl-1,2 dipalmitoylglycerol  (cytosol)
   Genes: SE1039_RS03860

216. palmitoyl-UDP-glucosyltransferase (diglucosyl) (rxn10271_c0)
   UDP-glucose + Monoglucosyl-1,2 dipalmitoylglycerol <=> UDP + Diglucosyl-1,2 dipalmitoylglycerol  (cytosol)
   Genes: SE1039_RS03860

217. palmitoyl-lipoteichoic acid synthesis (n=24), linked, unsubstituted (rxn10289_c0), EC 2.7.8.12
   24 CDPglycerol + Diglucosyl-1,2 dipalmitoylglycerol <=> 24 CMP + 24 H+ + Palmitoyllipoteichoic acid (n=24), linked, unsubstituted  (cytosol)
   Genes: SE1039_RS01605 and SE1039_RS00055

218. palmitoyl-lipoteichoic acid synthesis (n=24), linked, glucose substituted (rxn10298_c0), EC 2.4.1.52
   24 UDP-glucose + Palmitoyllipoteichoic acid (n=24), linked, unsubstituted <=> 24 UDP + Palmitoyllipoteichoic acid (n=24), linked, glucose substituted  (cytosol)
   Genes: SE1039_RS13245 and SE1039_RS13365

219. palmitoyl-lipoteichoic acid synthesis (n=24), linked, N-acetylglucosamine substituted (rxn10307_c0), EC 2.7.8.-
   24 UDP-N-acetylglucosamine + Palmitoyllipoteichoic acid (n=24), linked, unsubstituted <=> 24 UDP + Palmitoyllipoteichoic acid (n=24), linked, N-acetyl-D-glucosamine  (cytosol)
   Genes: SE1039_RS02910

220. palmitoyl-lipoteichoic acid synthesis (n=24), unlinked, D-alanine substituted (rxn10316_c0)
   24 ATP + 24 D-Alanine + Palmitoyllipoteichoic acid (n=24), linked, unsubstituted => 24 PPi + 24 AMP + 48 H+ + Palmitoyllipoteichoic acid (n=24), linked, D-alanine substituted  (cytosol)
   Genes: SE1039_RS03485

221. FACOAL150(ISO) (rxn05249_c0), EC 6.2.1.3
   ATP + CoA + fa3 => PPi + AMP + fa3coa  (cytosol)
   Genes: SE1039_RS02050 and SE1039_RS00320

222. Dihydrolipoamide:NAD+ oxidoreductase (rxn01241_c0), EC 1.8.1.4
   NAD + Dihydrolipoamide <=> NADH + H+ + Lipoamide  (cytosol)
   Genes: SE1039_RS06720 or SE1039_RS04280 or SE1039_RS00760

223. 6-phospho-beta-D-glucosyl-(1->4)-D-glucose 6-phosphoglucohydrolase (rxn00608_c0), EC 3.2.1.86
   H2O + cellobiose 6-phoshate => D-Glucose + D-glucose-6-phosphate  (cytosol)
   Genes: SE1039_RS12945

224. 8-methyl-trans-non-2-enoyl-ACP:NAD+ oxidoreductase (A-specific) (rxn05447_c0), EC 1.3.1.0
   NADH + H+ + 8-methyl-trans-non-2-enoyl-ACP => NAD + 8-methyl-nonanoyl-ACP  (cytosol)
   Genes: SE1039_RS03830

225. 8-methyl-nonanoyl-ACP:malonyl-[acyl-carrier-protein] C-acyltransferase (decarboxylating) (rxn05421_c0), EC 2.3.1.0
   Malonyl-acyl-carrierprotein- + 8-methyl-nonanoyl-ACP => CO2 + ACP + 10-methyl-3-oxo-undecanoyl-ACP  (cytosol)
   Genes: SE1039_RS03710 and SE1039_RS03715 and SE1039_RS01940

226. 10-methyl-3-oxo-undecanoyl-ACP:NADP+ oxidoreductase (rxn05422_c0), EC 1.1.1.0
   NADPH + H+ + 10-methyl-3-oxo-undecanoyl-ACP <=> NADP + 10-methyl-3-hydroxy-undecanoyl-ACP  (cytosol)
   Genes: SE1039_RS00520 and SE1039_RS00530 and SE1039_RS05210 and SE1039_RS00120 and SE1039_RS00510 and SE1039_RS12390 and SE1039_RS05250

227. CDP-glycerol:poly(glycerophosphate) glycerophosphotransferase (rxn10192_c0), EC 2.7.8.12
   45 CDPglycerol + N-Acetyl-beta-D-mannosaminyl-1,4-N-acetyl-D- glucosaminyldiphosphoundecaprenol <=> 45 CMP + 45 H+ + Prenol-45n teichoic acid  (cytosol)
   Genes: SE1039_RS01605 and SE1039_RS00055 and SE1039_RS13270 and SE1039_RS02380 and SE1039_RS13265

228. Poly(glycerol-phosphate) alpha-glucosyltransferase (rxn10193_c0), EC 2.4.1.52
   45 UDP-glucose + Prenol-45n teichoic acid <=> 45 UDP + Prenol-45n teichoic acid-glucose substituted  (cytosol)
   Genes: SE1039_RS13245 and SE1039_RS13365

229. D-alanine-poly(phosphoribitol) ligase (rxn10191_c0), EC 6.1.1.13
   45 ATP + 45 D-Alanine + Prenol-45n teichoic acid => 45 PPi + 45 AMP + 90 H+ + Prenol-45n teichoic acid-alanine substituted  (cytosol)
   Genes: SE1039_RS03475 and SE1039_RS03480 and SE1039_RS03485 and SE1039_RS03470

230. rxn04133 (rxn04133_c0)
   H2O + 5-Hydroxyisourate => CO2 + H+ + Allantoin  (cytosol)

231. isopentadecanoyl-UDP-glucosyltransferase (monoglucosyl) (rxn10286_c0)
   UDP-glucose + 1,2-Diisopentadecanoyl-sn-glycerol <=> UDP + Monoglucosyl-1,2 diisopentadecanoylglycerol  (cytosol)
   Genes: SE1039_RS03860

232. isopentadecanoyl-UDP-glucosyltransferase (diglucosyl) (rxn10277_c0)
   UDP-glucose + Monoglucosyl-1,2 diisopentadecanoylglycerol <=> UDP + Diglucosyl-1,2 diisopentadecanoylglycerol  (cytosol)
   Genes: SE1039_RS03860

233. isopentadecanoyl-lipoteichoic acid synthesis (n=24), linked, unsubstituted (rxn10295_c0), EC 2.7.8.12
   24 CDPglycerol + Diglucosyl-1,2 diisopentadecanoylglycerol <=> 24 CMP + 24 H+ + Isopentadecanoyllipoteichoic acid (n=24), linked, unsubstituted  (cytosol)
   Genes: SE1039_RS01605 and SE1039_RS00055

234. isopentadecanoyl-lipoteichoic acid synthesis (n=24), linked, glucose substituted (rxn10304_c0), EC 2.4.1.52
   24 UDP-glucose + Isopentadecanoyllipoteichoic acid (n=24), linked, unsubstituted <=> 24 UDP + Isopentadecanoyllipoteichoic acid (n=24), linked, glucose substituted  (cytosol)
   Genes: SE1039_RS13245 and SE1039_RS13365

235. isopentadecanoyl-lipoteichoic acid synthesis (n=24), unlinked, D-alanine substituted (rxn10322_c0)
   24 ATP + 24 D-Alanine + Isopentadecanoyllipoteichoic acid (n=24), linked, unsubstituted => 24 PPi + 24 AMP + 48 H+ + Isopentadecanoyllipoteichoic acid (n=24), linked, D-alanine substituted  (cytosol)
   Genes: SE1039_RS03485

236. isopentadecanoyl-lipoteichoic acid synthesis (n=24), linked, N-acetylglucosamine substituted (rxn10313_c0), EC 2.7.8.-
   24 UDP-N-acetylglucosamine + Isopentadecanoyllipoteichoic acid (n=24), linked, unsubstituted <=> 24 UDP + Isopentadecanoyllipoteichoic acid (n=24), linked, N-acetyl-D-glucosamine  (cytosol)
   Genes: SE1039_RS02910

237. Acetamide amidohydrolase (rxn00231_c0), EC 3.5.1.4
   H2O + Acetamide => NH3 + Acetate  (cytosol)
   Genes: SE1039_RS08785

238. myristoyl-UDP-glucosyltransferase (monoglucosyl) (rxn10281_c0)
   UDP-glucose + 1,2-Diacyl-sn-glycerol ditetradecanoyl <=> UDP + Monoglucosyl-1,2 dimyristoylglycerol  (cytosol)
   Genes: SE1039_RS03860

239. myristoyl-UDP-glucosyltransferase (diglucosyl) (rxn10272_c0)
   UDP-glucose + Monoglucosyl-1,2 dimyristoylglycerol <=> UDP + Diglucosyl-1,2 dimyristoylglycerol  (cytosol)
   Genes: SE1039_RS03860

240. myristoyl-lipoteichoic acid synthesis (n=24), linked, unsubstituted (rxn10290_c0), EC 2.7.8.12
   24 CDPglycerol + Diglucosyl-1,2 dimyristoylglycerol <=> 24 CMP + 24 H+ + Myristoyllipoteichoic acid (n=24), linked, unsubstituted  (cytosol)
   Genes: SE1039_RS01605 and SE1039_RS00055

241. myristoyl-lipoteichoic acid synthesis (n=24), unlinked, D-alanine substituted (rxn10317_c0)
   24 ATP + 24 D-Alanine + Myristoyllipoteichoic acid (n=24), linked, unsubstituted => 24 PPi + 24 AMP + 50 H+ + Myristoyllipoteichoic acid (n=24), linked, D-alanine substituted  (cytosol)
   Genes: SE1039_RS03485

242. myristoyl-lipoteichoic acid synthesis (n=24), linked, glucose substituted (rxn10299_c0), EC 2.4.1.52
   24 UDP-glucose + Myristoyllipoteichoic acid (n=24), linked, unsubstituted <=> 24 UDP + Myristoyllipoteichoic acid (n=24), linked, glucose substituted  (cytosol)
   Genes: SE1039_RS13245 and SE1039_RS13365

243. myristoyl-lipoteichoic acid synthesis (n=24), linked, N-acetylglucosamine substituted (rxn10308_c0), EC 2.7.8.-
   24 UDP-N-acetylglucosamine + Myristoyllipoteichoic acid (n=24), linked, unsubstituted <=> 24 UDP + Myristoyllipoteichoic acid (n=24), linked, N-acetyl-D-glucosamine  (cytosol)
   Genes: SE1039_RS02910

244. Cystathionine L-homocysteine-lyase (deaminating) (rxn00950_c0), EC 4.4.1.8
   H2O + Cystathionine => NH3 + Pyruvate + Homocysteine  (cytosol)
   Genes: SE1039_RS00375

245. 2-Acetolactate pyruvate-lyase (carboxylating) (rxn02185_c0), EC 2.2.1.6
   TPP + ALCTT <=> Pyruvate + 2-Hydroxyethyl-ThPP  (cytosol)
   Genes: SE1039_RS08880 and SE1039_RS08885

246. (S)-2-Aceto-2-hydroxybutanoate pyruvate-lyase (carboxylating) (rxn03194_c0), EC 2.2.1.6
   2-Oxobutyrate + 2-Hydroxyethyl-ThPP <=> TPP + 2-Aceto-2-hydroxybutanoate  (cytosol)
   Genes: SE1039_RS08880 and SE1039_RS08885

247. trans-Octodec-2-enoyl-ACP:NAD+ oxidoreductase (A-specific) (rxn05464_c0), EC 1.3.1.0
   NADH + H+ + trans-Octodec-2-enoyl-ACP => NAD + Octodecanoyl-ACP  (cytosol)
   Genes: SE1039_RS03830

248. 2-Methylpropanoyl-CoA:oxygen 2,3-oxidoreductase (rxn01923_c0), EC 1.3.99.2
   O2 + 2 Isobutyryl-CoA => 2 H2O + 2 Methacrylyl-CoA  (cytosol)
   Genes: SE1039_RS09940 and SE1039_RS10730

249. 2-octaprenyl-6-methoxyphenol hydroxylase (rxn12224_c0)
   O2 + 2-Octaprenyl-6-methoxyphenol => H2O + 2-Octaprenyl-6-methoxy-1,4-benzoquinone  (cytosol)

250. rxn12008 (rxn12008_c0), EC 2.5.1.-
   Isopentenyldiphosphate + all-trans-Heptaprenyl diphosphate => PPi + H+ + Farnesylfarnesylgeraniol  (cytosol)

251. 2-octaprenylphenol hydroxylase (rxn12225_c0)
   O2 + 2 2-Octaprenylphenol => 2 2-Octaprenyl-6-hydroxyphenol  (cytosol)

252. Adenosine 3',5'-bisphosphate 3'-phosphohydrolase (rxn00137_c0), EC 3.1.3.7
   H2O + Adenosine 3-5-bisphosphate => Phosphate + AMP  (cytosol)

253. TECA4S (rxn10197_c0)
   H2O + 30 UDP-glucose + 30 UDP-N-acetyl-D-galactosamine => 30 UDP + 30 H+ + 30 UMP + tcam  (cytosol)

254. Methyltransferase (rxn11944_c0), EC 2.1.1.-
   S-Adenosyl-L-methionine + Tetrahydropteroyltri-L-glutamate => S-Adenosyl-homocysteine + H+ + 5-Methyltetrahydropteroyltri-L-glutamate  (cytosol)
   Genes: SE1039_RS00365

255. peptide-methionine:thioredoxin-disulfide S-oxidoreductase (rxn07438_c0), EC 1.8.4.12
   H2O + trdox + Peptide-L-methionine <=> trdrd + Peptide-L-methionine (R)-S-oxide  (cytosol)
   Genes: SE1039_RS06330

256. hydrogen peroxide reductase (thioredoxin) (rxn09296_c0), EC 1.11.1.-
   H2O2 + trdrd => 2 H2O + trdox  (cytosol)
   Genes: SE1039_RS03330 and SE1039_RS04475 and SE1039_RS03350 and SE1039_RS11200 and SE1039_RS08710

257. S-Adenosyl-L-methionine hydrolase (rxn00125_c0), EC 3.3.1.2
   H+ + 5-Methylthioadenosine + L-Homoserine => H2O + S-Adenosyl-L-methionine  (cytosol)

258. Spermidine synthase (rxn13085_c0)
   S-Adenosyl-L-methionine + Putrescine => CO2 + 5-Methylthioadenosine + Spermidine  (cytosol)